Pathway: Metabolic pathways - Pseudomonas sp. ATCC 13867 (part 3 of 9)
KEGG pathway pdr01100
Organism: Pseudomonas sp. ATCC 13867 (Prokaryotes > Bacteria > other Gammaproteobacteria > Pseudomonas)
The steps and any description are KEGG's general ones. This genome's genes are matched to them by orthology.

## Benzoate degradation, benzoate => catechol / methylbenzoate => methylcatechol (module M00551, complete in this genome)
1) Benzoate <=> (1R,6S)-1,6-Dihydroxycyclohexa-2,4-diene-1-carboxylate. Benzoate + NADH + H+ + Oxygen <=> (1R,6S)-1,6-Dihydroxycyclohexa-2,4-diene-1-carboxylate + NAD+ (R05621, EC 1.14.12.10). Catalysed by benzoate/toluate 1,2-dioxygenase subunit alpha: H681_11350; benzoate/toluate 1,2-dioxygenase subunit beta: H681_11355; benzoate/toluate 1,2-dioxygenase reductase component: H681_11360.
2) (1R,6S)-1,6-Dihydroxycyclohexa-2,4-diene-1-carboxylate <=> Catechol. (1R,6S)-1,6-Dihydroxycyclohexa-2,4-diene-1-carboxylate + NAD+ <=> Catechol + NADH + CO2 + H+ (R00813, EC 1.3.1.25). Catalysed by dihydroxycyclohexadiene carboxylate dehydrogenase: benD (H681_11365).
3) New starting compound: Toluate <=> cis-1,2-Dihydroxy-4-methylcyclohexa-3,5-diene-1-carboxylate. Toluate + Oxygen + NADH + H+ <=> cis-1,2-Dihydroxy-4-methylcyclohexa-3,5-diene-1-carboxylate + NAD+ (R05290, EC 1.14.12.-). Catalysed by benzoate/toluate 1,2-dioxygenase subunit alpha: H681_11350; benzoate/toluate 1,2-dioxygenase subunit beta: H681_11355; benzoate/toluate 1,2-dioxygenase reductase component: H681_11360.
4) cis-1,2-Dihydroxy-4-methylcyclohexa-3,5-diene-1-carboxylate <=> 4-Methylcatechol. cis-1,2-Dihydroxy-4-methylcyclohexa-3,5-diene-1-carboxylate + NAD+ <=> 4-Methylcatechol + CO2 + NADH + H+ (R05292, EC 1.3.1.67). Catalysed by dihydroxycyclohexadiene carboxylate dehydrogenase: benD.
5) New starting compound: o-Toluate <=> 1,2-Dihydroxy-6-methylcyclohexa-3,5-dienecarboxylate. o-Toluate + Oxygen + NADH + H+ <=> 1,2-Dihydroxy-6-methylcyclohexa-3,5-dienecarboxylate + NAD+ (R05428, EC 1.14.12.-). Catalysed by benzoate/toluate 1,2-dioxygenase subunit alpha: H681_11350; benzoate/toluate 1,2-dioxygenase subunit beta: H681_11355; benzoate/toluate 1,2-dioxygenase reductase component: H681_11360.
6) 1,2-Dihydroxy-6-methylcyclohexa-3,5-dienecarboxylate <=> 2,3-Dihydroxytoluene. 1,2-Dihydroxy-6-methylcyclohexa-3,5-dienecarboxylate + NAD+ <=> 2,3-Dihydroxytoluene + NADH + CO2 + H+ (R05314, EC 1.3.1.68). Catalysed by dihydroxycyclohexadiene carboxylate dehydrogenase: benD.
7) New starting compound: m-Methylbenzoate <=> 1,6-Dihydroxy-5-methylcyclohexa-2,4-dienecarboxylate. m-Methylbenzoate + NADH + Oxygen + H+ <=> 1,6-Dihydroxy-5-methylcyclohexa-2,4-dienecarboxylate + NAD+ (R05665, EC 1.14.12.-). Catalysed by benzoate/toluate 1,2-dioxygenase subunit alpha: H681_11350; benzoate/toluate 1,2-dioxygenase subunit beta: H681_11355; benzoate/toluate 1,2-dioxygenase reductase component: H681_11360.
8) 1,6-Dihydroxy-5-methylcyclohexa-2,4-dienecarboxylate <=> 2,3-Dihydroxytoluene. 1,6-Dihydroxy-5-methylcyclohexa-2,4-dienecarboxylate + NAD+ <=> 2,3-Dihydroxytoluene + CO2 + NADH + H+ (R05309, EC 1.3.1.-). Catalysed by dihydroxycyclohexadiene carboxylate dehydrogenase: benD.

## Siroheme biosynthesis, glutamyl-tRNA => siroheme (module M00846, complete in this genome)
1) L-Glutamyl-tRNA(Glu) <=> (S)-4-Amino-5-oxopentanoate. Reaction R04109 (hemA), as in step 2 of module M00121.
2) (S)-4-Amino-5-oxopentanoate <=> 5-Aminolevulinate. Reaction R02272 (H681_03425, H681_24850), as in step 3 of module M00121.
3) 5-Aminolevulinate <=> Porphobilinogen. Reaction R00036 (H681_01360), as in step 4 of module M00121.
4) Porphobilinogen <=> Hydroxymethylbilane. Reaction R00084 (hemC), as in step 5 of module M00121.
5) Hydroxymethylbilane <=> Uroporphyrinogen III. Reaction R03165 (H681_01265), as in step 6 of module M00121.
6) Uroporphyrinogen III <=> Precorrin 2. 2 S-Adenosyl-L-methionine + Uroporphyrinogen III <=> 2 S-Adenosyl-L-homocysteine + Precorrin 2 (R03194, EC 2.1.1.107). Catalysed by uroporphyrin-III C-methyltransferase / precorrin-2 dehydrogenase / sirohydrochlorin ferrochelatase: H681_13625; uroporphyrin-III C-methyltransferase: H681_10675; uroporphyrin-III C-methyltransferase: H681_01270.
7) Precorrin 2 <=> Sirohydrochlorin. Precorrin 2 + NAD+ <=> Sirohydrochlorin + NADH + H+ (R03947, EC 1.3.1.76). Catalysed by uroporphyrin-III C-methyltransferase / precorrin-2 dehydrogenase / sirohydrochlorin ferrochelatase: H681_13625.
8) Sirohydrochlorin <=> Siroheme. Siroheme + 2 H+ <=> Fe2+ + Sirohydrochlorin (R02864, EC 4.99.1.4). Catalysed by uroporphyrin-III C-methyltransferase / precorrin-2 dehydrogenase / sirohydrochlorin ferrochelatase: H681_13625.

## Ubiquinone biosynthesis, O2-independent, prokaryotes, chorismate (+ polyprenyl-PP) => ubiquinol (module M00989, complete in this genome)
1) Chorismate <=> 4-Hydroxybenzoate. Reaction R01302 (H681_24315), as in step 1 of module M00117.
2) 4-Hydroxybenzoate + all-trans-Polyprenyl diphosphate <=> 4-Hydroxy-3-polyprenylbenzoate. Reaction R05000 (ubiA), as in step 2 of module M00117.
3) 4-Hydroxy-3-polyprenylbenzoate <=> 2-Polyprenylphenol. Reaction R04985 (H681_01385, H681_04065), as in step 3 of module M00117.
4) 2-Polyprenylphenol <=> 2-Polyprenyl-6-hydroxyphenol. 2-Polyprenylphenol + Prephenate + Acceptor <=> 2-Polyprenyl-6-hydroxyphenol + Phenylpyruvate + CO2 + Reduced acceptor (R13439, EC 1.97.1.15). Catalysed by 2-(all-trans-polyprenyl)phenol 6-hydroxylase (prephenate) UbiU: H681_19360; 2-(all-trans-polyprenyl)phenol 6-hydroxylase (prephenate) UbiV: H681_19355.
5) 2-Polyprenyl-6-hydroxyphenol <=> 2-Polyprenyl-6-methoxyphenol. Reaction R08769 (H681_17140), as in step 5 of module M00117.
6) 2-Polyprenyl-6-methoxyphenol <=> 2-Methoxy-6-all-trans-polyprenyl-1,4-benzoquinol. 2-Polyprenyl-6-methoxyphenol + Prephenate + Acceptor <=> 2-Methoxy-6-all-trans-polyprenyl-1,4-benzoquinol + Phenylpyruvate + CO2 + Reduced acceptor (R13440, EC 1.97.1.15). Catalysed by 2-(all-trans-polyprenyl)phenol 6-hydroxylase (prephenate) UbiU: H681_19360; 2-(all-trans-polyprenyl)phenol 6-hydroxylase (prephenate) UbiV: H681_19355.
7) 2-Methoxy-6-all-trans-polyprenyl-1,4-benzoquinol <=> 5-Methoxy-2-methyl-3-(all-trans-polyprenyl)benzene-1,4-diol. Reaction R09737 (ubiE), as in step 7 of module M00117.
8) 5-Methoxy-2-methyl-3-(all-trans-polyprenyl)benzene-1,4-diol <=> 3-Demethylubiquinol. 5-Methoxy-2-methyl-3-(all-trans-polyprenyl)benzene-1,4-diol + Prephenate + Acceptor <=> 3-Demethylubiquinol + Phenylpyruvate + CO2 + Reduced acceptor (R13441, EC 1.97.1.15). Catalysed by 2-(all-trans-polyprenyl)phenol 6-hydroxylase (prephenate) UbiU: H681_19360; 2-(all-trans-polyprenyl)phenol 6-hydroxylase (prephenate) UbiV: H681_19355.
9) 3-Demethylubiquinol <=> Ubiquinol. Reaction R12657 (H681_17140), as in step 9 of module M00117.

## PreQ1 biosynthesis, GTP => 7-Aminomethyl-7-deazaguanine (module M00988, complete in this genome)
1) GTP <=> Formamidopyrimidine nucleoside triphosphate. GTP + H2O <=> Formamidopyrimidine nucleoside triphosphate (R00428, EC 3.5.4.16). Catalysed by GTP cyclohydrolase IA: folE (H681_10270), H681_19960; GTP cyclohydrolase IB: H681_01125.
2) Formamidopyrimidine nucleoside triphosphate <=> 2,5-Diaminopyrimidine nucleoside triphosphate. Formamidopyrimidine nucleoside triphosphate + H2O <=> 2,5-Diaminopyrimidine nucleoside triphosphate + Formate (R05046, EC 3.5.4.16). Catalysed by GTP cyclohydrolase IA: folE, H681_19960; GTP cyclohydrolase IB: H681_01125.
3) 2,5-Diaminopyrimidine nucleoside triphosphate <=> 2,5-Diamino-6-(5'-triphosphoryl-3',4'-trihydroxy-2'-oxopentyl)-amino-4-oxopyrimidine (R05048, EC 3.5.4.16). Catalysed by GTP cyclohydrolase IA: folE, H681_19960; GTP cyclohydrolase IB: H681_01125.
4) 2,5-Diamino-6-(5'-triphosphoryl-3',4'-trihydroxy-2'-oxopentyl)-amino-4-oxopyrimidine <=> 7,8-Dihydroneopterin 3'-triphosphate. 7,8-Dihydroneopterin 3'-triphosphate + H2O <=> 2,5-Diamino-6-(5'-triphosphoryl-3',4'-trihydroxy-2'-oxopentyl)-amino-4-oxopyrimidine (R04639, EC 3.5.4.16). Catalysed by GTP cyclohydrolase IA: folE, H681_19960; GTP cyclohydrolase IB: H681_01125.
5) 7,8-Dihydroneopterin 3'-triphosphate <=> 6-Carboxy-5,6,7,8-tetrahydropterin. 7,8-Dihydroneopterin 3'-triphosphate + H2O <=> 6-Carboxy-5,6,7,8-tetrahydropterin + Acetaldehyde + Triphosphate (R09959, EC 4.1.2.50). Catalysed by 6-pyruvoyltetrahydropterin/6-carboxytetrahydropterin synthase: H681_13875.
6) 6-Carboxy-5,6,7,8-tetrahydropterin <=> 7-Carboxy-7-carbaguanine. 6-Carboxy-5,6,7,8-tetrahydropterin <=> 7-Carboxy-7-carbaguanine + Ammonia (R10002, EC 4.3.99.3). Catalysed by 7-carboxy-7-deazaguanine synthase: H681_17765.
7) 7-Carboxy-7-carbaguanine <=> 7-Cyano-7-carbaguanine. 2 ATP + Ammonia + 7-Carboxy-7-carbaguanine <=> 2 AMP + 2 Diphosphate + 7-Cyano-7-carbaguanine (R09978, EC 6.3.4.20). Catalysed by 7-cyano-7-deazaguanine synthase: H681_17760.
8) 7-Cyano-7-carbaguanine <=> 7-Aminomethyl-7-carbaguanine. 7-Aminomethyl-7-carbaguanine + 2 NADP+ <=> 7-Cyano-7-carbaguanine + 2 NADPH + 2 H+ (R07605, EC 1.7.1.13). Catalysed by 7-cyano-7-deazaguanine reductase: queF (H681_15485).

## Methylcitrate cycle (module M00982, complete in this genome)
1) Oxaloacetate + Propanoyl-CoA <=> 2-Methylcitrate. 2-Methylcitrate + CoA <=> Propanoyl-CoA + Oxaloacetate + H2O (R00931, EC 2.3.3.5). Catalysed by 2-methylcitrate synthase: H681_04115.
2) 2-Methylcitrate <=> 2-Methyl-trans-aconitate. 2-Methylcitrate <=> 2-Methyl-trans-aconitate + H2O (R11263, EC 4.2.1.117). Catalysed by 2-methylcitrate dehydratase (2-methyl-trans-aconitate forming): H681_04110.
3) 2-Methyl-trans-aconitate <=> (Z)-But-2-ene-1,2,3-tricarboxylate (R11264, EC 5.3.3.-). Catalysed by 2-methylaconitate isomerase: H681_04105.
4) (Z)-But-2-ene-1,2,3-tricarboxylate <=> (2S,3R)-3-Hydroxybutane-1,2,3-tricarboxylate. (2S,3R)-3-Hydroxybutane-1,2,3-tricarboxylate <=> (Z)-But-2-ene-1,2,3-tricarboxylate + H2O (R04425, EC 4.2.1.99). Catalysed by aconitate hydratase 2 / 2-methylisocitrate dehydratase: H681_10725; aconitate hydratase A / 2-methylisocitrate dehydratase: acnA.
5) (2S,3R)-3-Hydroxybutane-1,2,3-tricarboxylate <=> Succinate. (2S,3R)-3-Hydroxybutane-1,2,3-tricarboxylate <=> Pyruvate + Succinate (R00409, EC 4.1.3.30). Catalysed by isocitrate/methylisocitrate lyase: H681_13740; methylisocitrate lyase: prpB (H681_04120).
6) Succinate <=> Fumarate. Reaction R02164 (sdhA, sdhB, H681_13985, H681_13980), as in step 8 of module M00009.
7) Fumarate <=> (S)-Malate. Reaction R01082 (H681_20365, H681_08275), as in step 9 of module M00009.
8) (S)-Malate <=> Oxaloacetate. Reaction R00361 (H681_12595, H681_20210), as in step 10 of module M00009.

## Shikimate pathway, phosphoenolpyruvate + erythrose-4P => chorismate (module M00022, complete in this genome)
1) Phosphoenolpyruvate + D-Erythrose 4-phosphate <=> 2-Dehydro-3-deoxy-D-arabino-heptonate 7-phosphate. Phosphoenolpyruvate + D-Erythrose 4-phosphate + H2O <=> 2-Dehydro-3-deoxy-D-arabino-heptonate 7-phosphate + Orthophosphate (R01826, EC 2.5.1.54). Catalysed by 3-deoxy-7-phosphoheptulonate synthase: H681_03055, H681_10505, H681_15675.
2) 2-Dehydro-3-deoxy-D-arabino-heptonate 7-phosphate <=> 3-Dehydroquinate. 2-Dehydro-3-deoxy-D-arabino-heptonate 7-phosphate <=> 3-Dehydroquinate + Orthophosphate (R03083, EC 4.2.3.4). Catalysed by 3-dehydroquinate synthase: aroB (H681_22605).
3) 3-Dehydroquinate <=> 3-Dehydroshikimate. 3-Dehydroquinate <=> 3-Dehydroshikimate + H2O (R03084, EC 4.2.1.10). Catalysed by 3-dehydroquinate dehydratase II: H681_21690.
4) 3-Dehydroshikimate <=> Shikimate. Shikimate + NADP+ <=> 3-Dehydroshikimate + NADPH + H+ (R02413, EC 1.1.1.25). Catalysed by shikimate dehydrogenase: aroE (H681_00335).
5) Shikimate <=> Shikimate 3-phosphate. ATP + Shikimate <=> ADP + Shikimate 3-phosphate (R02412, EC 2.7.1.71). Catalysed by shikimate kinase: aroK (H681_22610).
6) Shikimate 3-phosphate <=> 5-O-(1-Carboxyvinyl)-3-phosphoshikimate. Phosphoenolpyruvate + Shikimate 3-phosphate <=> Orthophosphate + 5-O-(1-Carboxyvinyl)-3-phosphoshikimate (R03460, EC 2.5.1.19). Catalysed by cyclohexadieny/prephenate dehydrogenase / 3-phosphoshikimate 1-carboxyvinyltransferase: H681_17105.
7) 5-O-(1-Carboxyvinyl)-3-phosphoshikimate <=> Chorismate. 5-O-(1-Carboxyvinyl)-3-phosphoshikimate <=> Chorismate + Orthophosphate (R01714, EC 4.2.3.5). Catalysed by chorismate synthase: H681_10305.

## Pyridoxal phosphate biosynthesis, erythrose-4P => pyridoxal-P (module M00124, complete in this genome)
1) D-Erythrose 4-phosphate <=> 4-Phospho-D-erythronate. D-Erythrose 4-phosphate + NAD+ + H2O <=> 4-Phospho-D-erythronate + NADH + H+ (R01825, EC 1.2.1.72). Catalysed by D-erythrose 4-phosphate dehydrogenase: H681_22680.
2) 4-Phospho-D-erythronate <=> 2-Oxo-3-hydroxy-4-phosphobutanoate. 4-Phospho-D-erythronate + NAD+ <=> 2-Oxo-3-hydroxy-4-phosphobutanoate + NADH + H+ (R04210, EC 1.1.1.290). Catalysed by erythronate-4-phosphate dehydrogenase: H681_11315.
3) 2-Oxo-3-hydroxy-4-phosphobutanoate <=> O-Phospho-4-hydroxy-L-threonine. O-Phospho-4-hydroxy-L-threonine + 2-Oxoglutarate <=> 2-Oxo-3-hydroxy-4-phosphobutanoate + L-Glutamate (R05085, EC 2.6.1.52). Catalysed by phosphoserine aminotransferase: H681_17120.
4) O-Phospho-4-hydroxy-L-threonine <=> 2-Amino-3-oxo-4-phosphonooxybutyrate. O-Phospho-4-hydroxy-L-threonine + NAD+ <=> 2-Amino-3-oxo-4-phosphonooxybutyrate + NADH + H+ (R05681, EC 1.1.1.262). Catalysed by 4-hydroxythreonine-4-phosphate dehydrogenase: pdxA (H681_02495).
5) 2-Amino-3-oxo-4-phosphonooxybutyrate <=> 3-Amino-2-oxopropyl phosphate. 2-Amino-3-oxo-4-phosphonooxybutyrate <=> 3-Amino-2-oxopropyl phosphate + CO2 (R07406, EC 1.1.1.262). Catalysed by 4-hydroxythreonine-4-phosphate dehydrogenase: pdxA.
6) 3-Amino-2-oxopropyl phosphate <=> Pyridoxine phosphate. 3-Amino-2-oxopropyl phosphate + 1-Deoxy-D-xylulose 5-phosphate <=> Pyridoxine phosphate + Orthophosphate + 2 H2O (R05838, EC 2.6.99.2). Catalysed by pyridoxine 5-phosphate synthase: H681_06755.
7) Pyridoxine phosphate <=> Pyridoxal phosphate. Pyridoxine phosphate + Oxygen <=> Hydrogen peroxide + Pyridoxal phosphate (R00278, EC 1.4.3.5). Catalysed by pyridoxamine 5'-phosphate oxidase: H681_07320.

## Betaine degradation, bacteria, betaine => pyruvate (module M00975, complete in this genome)
1) Betaine <=> N,N-Dimethylglycine. Betaine + NADH + H+ + Oxygen <=> N,N-Dimethylglycine + NAD+ + Formaldehyde + H2O (R13016, EC 1.14.13.251). Catalysed by glycine betaine monooxygenase A: H681_24520; glycine betaine monooxygenase B: H681_24525.
2) N,N-Dimethylglycine <=> Sarcosine. N,N-Dimethylglycine + 2 Oxidized ferredoxin + H2O <=> Sarcosine + Formaldehyde + 2 Reduced ferredoxin + 2 H+ (R13028, EC 1.5.7.3). Catalysed by N,N-dimethylglycine/sarcosine dehydrogenase: H681_24505; N,N-dimethylglycine/sarcosine dehydrogenase ferredoxin subunit: H681_24500; N,N-dimethylglycine/sarcosine catabolism electron transfer flavoprotein subunit alpha: H681_24495; N,N-dimethylglycine/sarcosine catabolism electron transfer flavoprotein subunit beta: H681_24490.
3) Sarcosine <=> Glycine. Sarcosine + H2O + Oxygen <=> Glycine + Formaldehyde + Hydrogen peroxide (R00610, EC 1.5.3.1). Catalysed by sarcosine oxidase, subunit alpha: H681_24575; sarcosine oxidase, subunit beta: H681_24565; sarcosine oxidase, subunit delta: H681_24570; sarcosine oxidase, subunit gamma: H681_24580. Alternatively: Sarcosine + Tetrahydrofolate + Oxygen <=> Glycine + 5,10-Methylenetetrahydrofolate + Hydrogen peroxide (R12967, EC 1.5.3.24). Catalysed by sarcosine oxidase, subunit alpha: H681_24575; sarcosine oxidase, subunit beta: H681_24565; sarcosine oxidase, subunit delta: H681_24570; sarcosine oxidase, subunit gamma: H681_24580. Alternatively: Sarcosine + 2 Oxidized ferredoxin + H2O <=> Glycine + Formaldehyde + 2 Reduced ferredoxin + 2 H+ (R13029, EC 1.5.7.3). Catalysed by N,N-dimethylglycine/sarcosine dehydrogenase: H681_24505; N,N-dimethylglycine/sarcosine dehydrogenase ferredoxin subunit: H681_24500; N,N-dimethylglycine/sarcosine catabolism electron transfer flavoprotein subunit alpha: H681_24495; N,N-dimethylglycine/sarcosine catabolism electron transfer flavoprotein subunit beta: H681_24490.
4) Glycine <=> L-Serine. 5,10-Methylenetetrahydrofolate + Glycine + H2O <=> Tetrahydrofolate + L-Serine (R00945, EC 2.1.2.1). Catalysed by glycine hydroxymethyltransferase: glyA (H681_04350), H681_24560.
5) L-Serine <=> Pyruvate. L-Serine <=> Pyruvate + Ammonia (R00220, EC 4.3.1.17, 4.3.1.19). Catalysed by L-serine dehydratase: H681_06985, H681_25030; threonine dehydratase: H681_00245, H681_23575.

## UDP-MurNAc biosynthesis, Fru-6P => UDP-MurNAc (module M00995, complete in this genome)
1) D-Fructose 6-phosphate <=> D-Glucosamine 6-phosphate. L-Glutamine + D-Fructose 6-phosphate <=> L-Glutamate + D-Glucosamine 6-phosphate (R00768, EC 2.6.1.16). Catalysed by glutamine---fructose-6-phosphate transaminase (isomerizing): H681_01075.
2) D-Glucosamine 6-phosphate <=> alpha-D-Glucosamine 1-phosphate. alpha-D-Glucosamine 1-phosphate <=> D-Glucosamine 6-phosphate (R02060, EC 5.4.2.10). Catalysed by phosphoglucosamine mutase: glmM (H681_21085).
3) alpha-D-Glucosamine 1-phosphate <=> N-Acetyl-alpha-D-glucosamine 1-phosphate. Acetyl-CoA + alpha-D-Glucosamine 1-phosphate <=> CoA + N-Acetyl-alpha-D-glucosamine 1-phosphate (R05332, EC 2.3.1.157). Catalysed by bifunctional UDP-N-acetylglucosamine pyrophosphorylase / glucosamine-1-phosphate N-acetyltransferase: H681_25265.
4) N-Acetyl-alpha-D-glucosamine 1-phosphate <=> UDP-N-acetyl-alpha-D-glucosamine. UTP + N-Acetyl-alpha-D-glucosamine 1-phosphate <=> Diphosphate + UDP-N-acetyl-alpha-D-glucosamine (R00416, EC 2.7.7.23). Catalysed by bifunctional UDP-N-acetylglucosamine pyrophosphorylase / glucosamine-1-phosphate N-acetyltransferase: H681_25265.
5) UDP-N-acetyl-alpha-D-glucosamine <=> UDP-N-acetyl-3-(1-carboxyvinyl)-D-glucosamine. Phosphoenolpyruvate + UDP-N-acetyl-alpha-D-glucosamine <=> UDP-N-acetyl-3-(1-carboxyvinyl)-D-glucosamine + Orthophosphate (R00660, EC 2.5.1.7). Catalysed by UDP-N-acetylglucosamine 1-carboxyvinyltransferase: H681_05440.
6) UDP-N-acetyl-3-(1-carboxyvinyl)-D-glucosamine <=> UDP-N-acetylmuramate. UDP-N-acetylmuramate + NAD+ <=> UDP-N-acetyl-3-(1-carboxyvinyl)-D-glucosamine + NADH + H+ (R03191, EC 1.3.1.98). Catalysed by UDP-N-acetylmuramate dehydrogenase: murB (H681_16095). Alternatively: UDP-N-acetylmuramate + NADP+ <=> UDP-N-acetyl-3-(1-carboxyvinyl)-D-glucosamine + NADPH + H+ (R03192, EC 1.3.1.98). Catalysed by UDP-N-acetylmuramate dehydrogenase: murB.

## Tryptophan biosynthesis, chorismate => tryptophan (module M00023, complete in this genome)
1) Chorismate <=> Anthranilate. Chorismate + Ammonia <=> Anthranilate + Pyruvate + H2O (R00985, EC 4.1.3.27). Catalysed by anthranilate synthase component I: H681_02585; anthranilate synthase component II: H681_02590. Alternatively: Chorismate + L-Glutamine <=> Anthranilate + Pyruvate + L-Glutamate (R00986, EC 4.1.3.27). Catalysed by anthranilate synthase component I: H681_02585; anthranilate synthase component II: H681_02590.
2) Anthranilate <=> N-(5-Phospho-D-ribosyl)anthranilate. N-(5-Phospho-D-ribosyl)anthranilate + Diphosphate <=> Anthranilate + 5-Phospho-alpha-D-ribose 1-diphosphate (R01073, EC 2.4.2.18). Catalysed by anthranilate phosphoribosyltransferase: trpD (H681_02595).
3) N-(5-Phospho-D-ribosyl)anthranilate <=> 1-(2-Carboxyphenylamino)-1-deoxy-D-ribulose 5-phosphate (R03509, EC 5.3.1.24). Catalysed by phosphoribosylanthranilate isomerase: H681_16675.
4) 1-(2-Carboxyphenylamino)-1-deoxy-D-ribulose 5-phosphate <=> Indoleglycerol phosphate. 1-(2-Carboxyphenylamino)-1-deoxy-D-ribulose 5-phosphate <=> Indoleglycerol phosphate + CO2 + H2O (R03508, EC 4.1.1.48). Catalysed by indole-3-glycerol phosphate synthase: trpC (H681_02600).
5) Indoleglycerol phosphate <=> L-Tryptophan. L-Serine + Indoleglycerol phosphate <=> L-Tryptophan + D-Glyceraldehyde 3-phosphate + H2O (R02722, EC 4.2.1.20). Catalysed by tryptophan synthase alpha chain: trpA (H681_00400); tryptophan synthase beta chain: H681_00405.

## Threonine biosynthesis, aspartate => homoserine => threonine (module M00018, complete in this genome)
1) L-Aspartate <=> 4-Phospho-L-aspartate. Reaction R00480 (H681_08655), as in step 1 of module M00016.
2) 4-Phospho-L-aspartate <=> L-Aspartate 4-semialdehyde. Reaction R02291 (H681_16700), as in step 2 of module M00016.
3) L-Aspartate 4-semialdehyde <=> L-Homoserine. L-Homoserine + NAD+ <=> L-Aspartate 4-semialdehyde + NADH + H+ (R01773, EC 1.1.1.3). Catalysed by homoserine dehydrogenase: H681_18635. Alternatively: L-Homoserine + NADP+ <=> L-Aspartate 4-semialdehyde + NADPH + H+ (R01775, EC 1.1.1.3). Catalysed by homoserine dehydrogenase: H681_18635.
4) L-Homoserine <=> O-Phospho-L-homoserine. ATP + L-Homoserine <=> ADP + O-Phospho-L-homoserine (R01771, EC 2.7.1.39). Catalysed by phosphoserine / homoserine phosphotransferase: thrH (H681_10555); homoserine kinase type II: H681_01025.
5) O-Phospho-L-homoserine <=> L-Threonine. O-Phospho-L-homoserine + H2O <=> L-Threonine + Orthophosphate (R01466, EC 4.2.3.1). Catalysed by threonine synthase: H681_18630.

## Und-P-alpha-L-Ara4N biosynthesis, UDP-Glc => UDP-L-Ara4FN => Und-P-alpha-L-Ara4N (module M00761, complete in this genome)
1) UDP-glucose <=> UDP-glucuronate. UDP-glucose + H2O + 2 NAD+ <=> UDP-glucuronate + 2 NADH + 2 H+ (R00286, EC 1.1.1.22). Catalysed by UDPglucose 6-dehydrogenase: H681_05015.
2) UDP-glucuronate <=> UDP-L-Ara4O. UDP-glucuronate + NAD+ <=> UDP-L-Ara4O + CO2 + NADH + H+ (R07658, EC 1.1.1.305). Catalysed by UDP-4-amino-4-deoxy-L-arabinose formyltransferase / UDP-glucuronic acid dehydrogenase (UDP-4-keto-hexauronic acid decarboxylating): H681_05040.
3) UDP-L-Ara4O <=> UDP-L-Ara4N. UDP-L-Ara4O + L-Glutamate <=> UDP-L-Ara4N + 2-Oxoglutarate (R07659, EC 2.6.1.87). Catalysed by UDP-4-amino-4-deoxy-L-arabinose-oxoglutarate aminotransferase: H681_05050.
4) UDP-L-Ara4N <=> UDP-L-Ara4FN. 10-Formyltetrahydrofolate + UDP-L-Ara4N <=> Tetrahydrofolate + UDP-L-Ara4FN (R07660, EC 2.1.2.13). Catalysed by UDP-4-amino-4-deoxy-L-arabinose formyltransferase / UDP-glucuronic acid dehydrogenase (UDP-4-keto-hexauronic acid decarboxylating): H681_05040.
5) UDP-L-Ara4FN <=> Undecaprenyl phosphate alpha-L-Ara4FN. UDP-L-Ara4FN + di-trans,poly-cis-Undecaprenyl phosphate <=> Undecaprenyl phosphate alpha-L-Ara4FN + UDP (R07661, EC 2.4.2.53). Catalysed by undecaprenyl-phosphate 4-deoxy-4-formamido-L-arabinose transferase: H681_05045.
6) Undecaprenyl phosphate alpha-L-Ara4FN <=> Undecaprenyl phosphate alpha-L-Ara4N. Undecaprenyl phosphate alpha-L-Ara4FN + H2O <=> Undecaprenyl phosphate alpha-L-Ara4N + Formate (R07662, EC 3.5.1.-). Catalysed by undecaprenyl phosphate-alpha-L-ara4FN deformylase: H681_05035.

## Pyrimidine deoxyribonucleotide biosynthesis, UDP => dTTP (module M00938, complete in this genome)
1) UDP <=> dUDP. Reaction R02018 (H681_01015, H681_09370, H681_09365), as in step 7 of module M00053.
2) dUDP <=> dUTP. Reaction R02331 (ndk), as in step 8 of module M00053.
3) dUTP <=> dUMP. dUTP + H2O <=> dUMP + Diphosphate (R02100, EC 3.6.1.23). Catalysed by dUTP diphosphatase: dut (H681_24185).
4) dUMP <=> dTMP. dUMP + 5,10-Methylenetetrahydrofolate <=> Dihydrofolate + dTMP (R02101, EC 2.1.1.45). Catalysed by thymidylate synthase: thyA (H681_01535).
5) dTMP <=> dTDP. ATP + dTMP <=> ADP + dTDP (R02094, EC 2.7.4.9). Catalysed by dTMP kinase: tmk (H681_16020).
6) dTDP <=> dTTP. ATP + dTDP <=> ADP + dTTP (R02093, EC 2.7.4.6). Catalysed by nucleoside-diphosphate kinase: ndk.

## Adenine ribonucleotide degradation, AMP => Urate (module M00958, complete in this genome)
1) AMP <=> IMP. Reaction R00181. No gene is listed for this step.
2) IMP <=> Inosine. IMP + H2O <=> Inosine + Orthophosphate (R01126, EC 3.1.3.5, 3.1.3.-). Catalysed by 5'-nucleotidase: H681_10525; 5'/3'-nucleotidase: surE (H681_07710); GMP/IMP 5'-nucleotidase: H681_01585.
3) From the substrate of step 1: AMP <=> Adenosine. AMP + H2O <=> Adenosine + Orthophosphate (R00183, EC 3.1.3.5). Catalysed by 5'-nucleotidase: H681_10525; 5'/3'-nucleotidase: surE.
4) Adenosine <=> Inosine. Adenosine + H2O <=> Inosine + Ammonia (R01560, EC 3.5.4.4). Catalysed by purine-nucleoside/S-methyl-5'-thioadenosine phosphorylase / adenosine deaminase: H681_04765.
5) Inosine <=> Hypoxanthine. Inosine + Orthophosphate <=> Hypoxanthine + alpha-D-Ribose 1-phosphate (R01863, EC 2.4.2.1). Catalysed by purine-nucleoside/S-methyl-5'-thioadenosine phosphorylase / adenosine deaminase: H681_04765; purine/pyrimidine-nucleoside phosphorylase: H681_14020.
6) Hypoxanthine <=> Xanthine. Hypoxanthine + NAD+ + H2O <=> Xanthine + NADH + H+ (R01768, EC 1.17.1.4). Catalysed by xanthine dehydrogenase small subunit: H681_00925, H681_15330; xanthine dehydrogenase large subunit: H681_00920, H681_15335.
7) Xanthine <=> Urate. Xanthine + NAD+ + H2O <=> Urate + NADH + H+ (R02103, EC 1.17.1.4). Catalysed by xanthine dehydrogenase small subunit: H681_00925, H681_15330; xanthine dehydrogenase large subunit: H681_00920, H681_15335.

## Guanine ribonucleotide biosynthesis, IMP => GDP,GTP (module M00050, complete in this genome)
1) IMP <=> Xanthosine 5'-phosphate. IMP + NAD+ + H2O <=> Xanthosine 5'-phosphate + NADH + H+ (R01130, EC 1.1.1.205). Catalysed by IMP dehydrogenase: H681_18775.
2) Xanthosine 5'-phosphate <=> GMP. ATP + Xanthosine 5'-phosphate + Ammonia <=> AMP + Diphosphate + GMP (R01230, EC 6.3.5.2). Catalysed by GMP synthase (glutamine-hydrolysing): guaA (H681_18770). Alternatively: ATP + Xanthosine 5'-phosphate + L-Glutamine + H2O <=> AMP + Diphosphate + GMP + L-Glutamate (R01231, EC 6.3.5.2). Catalysed by GMP synthase (glutamine-hydrolysing): guaA.
3) GMP <=> GDP. ATP + GMP <=> ADP + GDP (R00332, EC 2.7.4.8). Catalysed by guanylate kinase: gmk (H681_24235).
4) GDP <=> GTP. ATP + GDP <=> ADP + GTP (R00330, EC 2.7.4.6). Catalysed by nucleoside-diphosphate kinase: ndk.

## Pyrimidine ribonucleotide biosynthesis, UMP => UDP/UTP,CDP/CTP (module M00052, complete in this genome)
1) UMP <=> UDP. ATP + UMP <=> ADP + UDP (R00158, EC 2.7.4.22). Catalysed by uridylate kinase: pyrH (H681_07570).
2) UDP <=> UTP. ATP + UDP <=> ADP + UTP (R00156, EC 2.7.4.6). Catalysed by nucleoside-diphosphate kinase: ndk.
3) UTP <=> CTP. ATP + UTP + Ammonia <=> ADP + Orthophosphate + CTP (R00571, EC 6.3.4.2). Catalysed by CTP synthase: pyrG (H681_07650). Alternatively: ATP + UTP + L-Glutamine + H2O <=> ADP + Orthophosphate + CTP + L-Glutamate (R00573, EC 6.3.4.2). Catalysed by CTP synthase: pyrG.
4) CTP <=> CDP. ATP + CDP <=> ADP + CTP (R00570, EC 2.7.4.6). Catalysed by nucleoside-diphosphate kinase: ndk.

## ADP-LDmanHep biosynthesis, sedoheptulose-7P => ADP-LDmanHep (module M00064, complete in this genome)
1) Sedoheptulose 7-phosphate <=> D-glycero-beta-D-manno-Heptose 7-phosphate (R05645, EC 5.3.1.28). Catalysed by D-sedoheptulose 7-phosphate isomerase: H681_05565.
2) D-glycero-beta-D-manno-Heptose 7-phosphate <=> D-glycero-beta-D-manno-Heptose 1,7-bisphosphate. ATP + D-glycero-beta-D-manno-Heptose 7-phosphate <=> ADP + D-glycero-beta-D-manno-Heptose 1,7-bisphosphate (R05646, EC 2.7.1.167). Catalysed by D-beta-D-heptose 7-phosphate kinase / D-beta-D-heptose 1-phosphate adenosyltransferase: H681_22390.
3) D-glycero-beta-D-manno-Heptose 1,7-bisphosphate <=> D-glycero-beta-D-manno-Heptose 1-phosphate. D-glycero-beta-D-manno-Heptose 1,7-bisphosphate + H2O <=> D-glycero-beta-D-manno-Heptose 1-phosphate + Orthophosphate (R05647, EC 3.1.3.82). Catalysed by D-glycero-D-manno-heptose 1,7-bisphosphate phosphatase: H681_00185.
4) D-glycero-beta-D-manno-Heptose 1-phosphate <=> ADP-D-glycero-beta-D-manno-heptose. ATP + D-glycero-beta-D-manno-Heptose 1-phosphate <=> Diphosphate + ADP-D-glycero-beta-D-manno-heptose (R05644, EC 2.7.7.70). Catalysed by D-beta-D-heptose 7-phosphate kinase / D-beta-D-heptose 1-phosphate adenosyltransferase: H681_22390.
5) ADP-D-glycero-beta-D-manno-heptose <=> ADP-L-glycero-beta-D-manno-heptose (R05176, EC 5.1.3.20). Catalysed by ADP-L-glycero-D-manno-heptose 6-epimerase: H681_17220.

## Tyrosine degradation, tyrosine => homogentisate (module M00044, complete in this genome)
1) L-Tyrosine <=> 3-(4-Hydroxyphenyl)pyruvate. L-Tyrosine + 2-Oxoglutarate <=> 3-(4-Hydroxyphenyl)pyruvate + L-Glutamate (R00734, EC 2.6.1.1, 2.6.1.57, 2.6.1.9). Catalysed by aspartate aminotransferase: H681_17045; histidinol-phosphate aminotransferase: H681_05455, H681_17110; aromatic-amino-acid transaminase: H681_16815.
2) 3-(4-Hydroxyphenyl)pyruvate <=> Homogentisate. 3-(4-Hydroxyphenyl)pyruvate + Oxygen <=> Homogentisate + CO2 (R02521, EC 1.13.11.27). Catalysed by 4-hydroxyphenylpyruvate dioxygenase: H681_08345.
3) Homogentisate <=> 4-Maleylacetoacetate. Homogentisate + Oxygen <=> 4-Maleylacetoacetate (R02519, EC 1.13.11.5). Catalysed by homogentisate 1,2-dioxygenase: H681_13115.
4) 4-Maleylacetoacetate <=> 4-Fumarylacetoacetate (R03181, EC 5.2.1.2). Catalysed by maleylacetoacetate isomerase: H681_08350.
5) 4-Fumarylacetoacetate <=> Acetoacetate + Fumarate. Acetoacetate + Fumarate <=> 4-Fumarylacetoacetate + H2O (R01364, EC 3.7.1.2). Catalysed by fumarylacetoacetase: H681_13120.

## Histidine degradation, histidine => N-formiminoglutamate => glutamate (module M00045, complete in this genome)
1) L-Histidine <=> Urocanate. L-Histidine <=> Urocanate + Ammonia (R01168, EC 4.3.1.3). Catalysed by histidine ammonia-lyase: H681_22875, H681_22905.
2) Urocanate <=> 4-Imidazolone-5-propanoate. 4-Imidazolone-5-propanoate <=> Urocanate + H2O (R02914, EC 4.2.1.49). Catalysed by urocanate hydratase: H681_18595, H681_22900.
3) 4-Imidazolone-5-propanoate <=> N-Formimino-L-glutamate. 4-Imidazolone-5-propanoate + H2O <=> N-Formimino-L-glutamate (R02288, EC 3.5.2.7). Catalysed by imidazolonepropionase: H681_22870.
4) N-Formimino-L-glutamate <=> N-Formyl-L-glutamate. N-Formimino-L-glutamate + H2O <=> N-Formyl-L-glutamate + Ammonia (R02286, EC 3.5.3.13). Catalysed by formimidoylglutamate deiminase: H681_22920.
5) N-Formyl-L-glutamate <=> L-Glutamate. N-Formyl-L-glutamate + H2O <=> Formate + L-Glutamate (R00525, EC 3.5.1.68). Catalysed by N-formylglutamate deformylase: H681_22865.

## NAD biosynthesis, aspartate => quinolinate => NAD (module M00115, complete in this genome)
1) L-Aspartate <=> Iminoaspartate. L-Aspartate + Oxygen <=> Iminoaspartate + Hydrogen peroxide (R00481, EC 1.4.3.16). Catalysed by L-aspartate oxidase: H681_06695.
2) Iminoaspartate <=> Quinolinate. Quinolinate + 2 H2O + Orthophosphate <=> Iminoaspartate + Glycerone phosphate (R04292, EC 2.5.1.72). Catalysed by quinolinate synthase: H681_17755.
3) Quinolinate <=> Nicotinate D-ribonucleotide. Nicotinate D-ribonucleotide + Diphosphate + CO2 <=> Quinolinate + 5-Phospho-alpha-D-ribose 1-diphosphate (R03348, EC 2.4.2.19). Catalysed by nicotinate-nucleotide pyrophosphorylase (carboxylating): H681_04965.
4) Nicotinate D-ribonucleotide <=> Deamino-NAD+. ATP + Nicotinate D-ribonucleotide <=> Diphosphate + Deamino-NAD+ (R03005, EC 2.7.7.18). Catalysed by nicotinate-nucleotide adenylyltransferase: nadD (H681_03275).
5) Deamino-NAD+ <=> NAD+. ATP + Deamino-NAD+ + Ammonia <=> AMP + Diphosphate + NAD+ (R00189, EC 6.3.1.5). Catalysed by NAD+ synthase: nadE (H681_22005).

## Pantothenate biosynthesis, valine/L-aspartate => pantothenate (module M00119, complete in this genome)
1) L-Valine <=> 3-Methyl-2-oxobutanoic acid. Reaction R01214 (H681_03445), as in step 5 of module M00019.
2) 3-Methyl-2-oxobutanoic acid <=> 2-Dehydropantoate. 5,10-Methylenetetrahydrofolate + 3-Methyl-2-oxobutanoic acid + H2O <=> Tetrahydrofolate + 2-Dehydropantoate (R01226, EC 2.1.2.11). Catalysed by 3-methyl-2-oxobutanoate hydroxymethyltransferase: panB (H681_20975).
3) 2-Dehydropantoate <=> (R)-Pantoate. (R)-Pantoate + NADP+ <=> 2-Dehydropantoate + NADPH + H+ (R02472, EC 1.1.1.169). Catalysed by 2-dehydropantoate 2-reductase: H681_05700, H681_10520.
4) New starting compound: L-Aspartate <=> beta-Alanine. L-Aspartate <=> beta-Alanine + CO2 (R00489, EC 4.1.1.11). Catalysed by aspartate 1-decarboxylase: H681_20985.
5) (R)-Pantoate + beta-Alanine <=> Pantothenate. ATP + (R)-Pantoate + beta-Alanine <=> AMP + Diphosphate + Pantothenate (R02473, EC 6.3.2.1). Catalysed by pantoate--beta-alanine ligase: panC (H681_20980).

## Pentose phosphate pathway, non-oxidative phase, fructose-6P => ribose-5P (module M00007, complete in this genome)
1) D-Fructose 6-phosphate + D-Glyceraldehyde 3-phosphate <=> D-Erythrose 4-phosphate + D-Xylulose 5-phosphate (R01067, EC 2.2.1.1). Catalysed by transketolase: H681_22685.
2) D-Erythrose 4-phosphate + D-Fructose 6-phosphate <=> Sedoheptulose 7-phosphate + D-Glyceraldehyde 3-phosphate. Sedoheptulose 7-phosphate + D-Glyceraldehyde 3-phosphate <=> D-Erythrose 4-phosphate + D-Fructose 6-phosphate (R08575, EC 2.2.1.2). Catalysed by transaldolase: H681_15445.
3) Sedoheptulose 7-phosphate + D-Glyceraldehyde 3-phosphate <=> D-Ribose 5-phosphate + D-Xylulose 5-phosphate (R01641, EC 2.2.1.1). Catalysed by transketolase: H681_22685.
4) D-Xylulose 5-phosphate <=> D-Ribulose 5-phosphate. D-Ribulose 5-phosphate <=> D-Xylulose 5-phosphate (R01529, EC 5.1.3.1). Catalysed by ribulose-phosphate 3-epimerase: H681_02575.
5) D-Ribulose 5-phosphate <=> D-Ribose 5-phosphate. D-Ribose 5-phosphate <=> D-Ribulose 5-phosphate (R01056, EC 5.3.1.6). Catalysed by ribose 5-phosphate isomerase A: H681_23580.

## Coenzyme A biosynthesis, pantothenate => CoA (module M00120, complete in this genome)
1) Pantothenate <=> D-4'-Phosphopantothenate. ATP + Pantothenate <=> ADP + D-4'-Phosphopantothenate (R03018, EC 2.7.1.33). Catalysed by type III pantothenate kinase: H681_02695.
